# Cardiolipin Biosynthesis CL(i-15:0/a-17:0/19:0/i-21:0) (SMP0422300)

Organism: Mus musculus
Category: Metabolite Pathway / Metabolic

## Description
Cardiolipin (CL) is an important component of the inner mitochondrial membrane where it constitutes about 20% of the total lipid composition. It is essential for the optimal function of numerous enzymes that are involved in mitochondrial energy metabolism (Wikipedia). Cardiolipin biosynthesis occurs mainly in the mitochondria, but there also exists an alternative synthesis route for CDP-diacylglycerol that takes place in the endoplasmic reticulum. This second route may supplement this pathway. All membrane-localized enzymes are coloured dark green in the image. First, dihydroxyacetone phosphate (or glycerone phosphate) from glycolysis is used by the cytosolic enzyme glycerol-3-phosphate dehydrogenase [NAD(+)] to synthesize sn-glycerol 3-phosphate. Second, the mitochondrial outer membrane enzyme glycerol-3-phosphate acyltransferase esterifies an acyl-group to the sn-1 position of sn-glycerol 3-phosphate to form 1-acyl-sn-glycerol 3-phosphate (lysophosphatidic acid or LPA). Third, the enzyme 1-acyl-sn-glycerol-3-phosphate acyltransferase converts LPA into phosphatidic acid (PA or 1,2-diacyl-sn-glycerol 3-phosphate) by esterifying an acyl-group to the sn-2 position of the glycerol backbone. PA is then transferred to the inner mitochondrial membrane to continue cardiolipin synthesis. Fourth, magnesium-dependent phosphatidate cytidylyltransferase catalyzes the conversion of PA into CDP-diacylglycerol. Fifth, CDP-diacylglycerol--glycerol-3-phosphate 3-phosphatidyltransferase synthesizes phosphatidylglycerophosphate (PGP). Sixth, phosphatidylglycerophosphatase and protein-tyrosine phosphatase dephosphorylates PGP to form phosphatidylglycerol (PG). Last, cardiolipin synthase catalyzes the synthesis of cardiolipin by transferring a phosphatidyl group from a second CDP-diacylglycerol to PG. It requires a divalent metal cation cofactor.

## References
PMID 3027100, PMID 3755721, PMID 3015943, PMID 1721057, PMID 16682971, PMID 16141072